AGORA2 Streptococcus oralis SK255: Reactions with no subsystem
Organism: Streptococcus oralis SK255
12 reactions and 11 genes.

- ADP [cytosol] + 4 H+ [extracellular space] + phosphate [cytosol] => ATP [cytosol] + H2O [cytosol] + 3 H+ [cytosol]. ATP synthase (four protons for one ATP) (EC 3.6.3.14), encoded by HMPREF9968_RS09535 and unknown gene and HMPREF9968_RS09540 and HMPREF9968_RS09520 and unknown genes and HMPREF9968_RS09525 and HMPREF9968_RS09530.
- 2 Fe2+ + H+ + NAD+ <=> 2 Fe3+ + NADH in the cytosol. Fe2 NAD oxidoreductase, encoded by HMPREF9968_RS03700.
- 0.0079397 10-Formyltetrahydrofolate + 0.0079397 2-Demethylmenaquinone 8 + 0.0079397 5-Methyltetrahydrofolate + 0.0079397 acyl carrier protein + 0.0018061 Peptidoglycan polymer (n subunits) + 0.0079397 Adenosylcobalamin + 0.0018061 Anteisoheptadecanoyllipoteichoic acid (n=24), linked, unsubstituted + 0.0018061 Anteisoheptadecanoyllipoteichoic acid (n=24), linked, N-acetyl-D-glucosamine + 0.0018061 Anteisoheptadecanoyllipoteichoic acid (n=24), linked, D-alanine substituted + 0.0018061 Anteisoheptadecanoyllipoteichoic acid (n=24), linked, glucose substituted + 0.26756 L-alanine + 0.0079397 S-Adenosyl-L-methionine + 0.1934 L-arginine + 0.14833 L-asparagine + 0.14833 L-aspartate + 41.2914 ATP + 0.0079397 calcium(2+) + 0.0079397 Chloride + 0.0085871 cardiolipin (tetraoctadecanoyl, n-C18:0) + 0.0085871 cardiolipin (14-methyl-hexadecanoyl, anteiso-C17) + 0.0085871 cardiolipin (15-methyl-hexadecanoyl, iso-C17) + 0.0079397 CoA + 0.0079397 Co2+ + 0.026124 CTP + 0.0079397 Cu2+ + 0.056954 L-cysteine + 0.015884 dATP + 0.010992 dCTP + 0.010992 dGTP + DNA replication + 0.015884 dTTP + 0.0079397 FAD + 0.0079397 Fe2+ + 0.0079397 Fe3+ + 0.261 L-glutamine + 0.261 L-glutamate + 0.40933 Glycine + 0.0018061 glycerol teichoic acid (n=45), linked, unsubstituted + 0.0018061 glycerol teichoic acid (n=45), linked, D-ala substituted + 0.0018061 glycerol teichoic acid (n=45), linked, glucose substituted + 0.0079397 Reduced glutathione + 0.042403 GTP + 41.257 H+ + 0.081948 L-histidine + 0.0018061 Isoheptadecanoyllipoteichoic acid (n=24), linked, unsubstituted + 0.0018061 Isoheptadecanoyllipoteichoic acid (n=24), linked, N-acetyl-D-glucosamine + 0.0018061 Isoheptadecanoyllipoteichoic acid (n=24), linked, D-alanine substituted + 0.0018061 Isoheptadecanoyllipoteichoic acid (n=24), linked, glucose substituted + 0.27043 L-isoleucine + 0.0079397 potassium + 0.34746 L-leucine + 0.3237 L-lysine + 0.1135 L-methionine + 0.0079397 magnesium + 0.0079397 Mn2+ + 0.0079397 Menaquinone 8 + 0.0079397 NAD+ + 0.0079397 NADP+ + 0.0085871 phosphatidylethanolamine (dioctadecanoyl, n-C18:0) + 0.0085871 Phosphatidylethanolamine (14-methyl-hexadecanoyl, anteiso-C17) + 0.0085871 Phosphatidylethanolamine (15-methyl-hexadecanoyl, iso-C17) + 0.0085871 Phosphatidylglycerol (dioctadecanoyl, n-C18:0) + 0.0085871 Phosphatidylglycerol (14-methyl-hexadecanoyl, anteiso-C17) + 0.0085871 Phosphatidylglycerol (15-methyl-hexadecanoyl, iso-C17) + 0.17619 L-phenylalanine + 0.0079397 Protoheme + 0.16103 L-proline + Protein biosynthesis + 0.0079397 Putrescine + 0.0079397 Pyridoxal 5-phosphate + 0.0079397 Ubiquinone-8 + 0.0079397 Riboflavin + RNA transcription + 0.21675 L-serine + 0.0079397 Siroheme + 0.0079397 sulfate + 0.0079397 Spermidine + 0.0018061 Stearoyllipoteichoic acid (n=24), linked, unsubstituted + 0.0018061 Stearoyllipoteichoic acid (n=24), linked, N-acetyl-D-glucosamine + 0.0018061 Stearoyllipoteichoic acid (n=24), linked, D-alanine substituted + 0.0018061 Stearoyllipoteichoic acid (n=24), linked, glucose substituted + 0.0018061 minor teichoic acid (acetylgalactosamine glucose phosphate, n=30) + 0.0079397 5,6,7,8-Tetrahydrofolate + 0.0079397 Thiamine diphosphate + 0.18684 L-threonine + 0.054496 L-tryptophan + 0.11104 L-tyrosine + 0.0018061 Undecaprenyl diphosphate + 0.028225 UTP + 0.30772 L-valine + 0.0079397 Zinc => 0.0072242 Peptidoglycan polymer (n-1 subunits) + 41.257 ADP + 0.0079397 apoprotein + Produced biomass + 0.0079397 Cobinamide + 0.0079397 5,6-Dimethylbenzimidazole + 45.354 H2O + 41.2491 phosphate + 0.1849 Diphosphate in the cytosol. bio1, no gene assigned.
- H+ + NADH + Riboflavin => NAD+ + Reduced riboflavin in the cytosol. flavin reductase (NAD) (EC 1.5.1.36, 1.5.1.41), encoded by HMPREF9968_RS07405.
- Reduced ferredoxin + NADP+ <=> Oxidized ferredoxin + H+ + NADPH in the cytosol. ferredoxin oxidoreductase (EC 1.18.1.2), encoded by WP_000081025.1.
- H+ + Menaquinone 8 + NADH => Menaquinol 8 + NAD+ in the cytosol. NADH dehydrogenase (menaquinone-8 & 0 protons) (EC 1.6.5.3), encoded by WP_000158174.1.
- H+ + NADH + Ubiquinone-8 => NAD+ + Ubiquinol-8 in the cytosol. NADH dehydrogenase (ubiquinone-8 ) (EC 1.6.5.3), encoded by WP_000158174.1.
- 4.5 H+ [cytosol] + NADH [cytosol] + Ubiquinone-8 [cytosol] => 3.5 H+ [extracellular space] + NAD+ [cytosol] + Ubiquinol-8 [cytosol]. NADH dehydrogenase (ubiquinone-8 & 3.5 protons) (EC 1.6.5.3), encoded by WP_000036760.1.
- 3 H+ [cytosol] + Menaquinone 8 [cytosol] + NADH [cytosol] => 2 H+ [extracellular space] + Menaquinol 8 [cytosol] + NAD+ [cytosol]. NADH dehydrogenase (menaquinone-8 & 2 protons) (EC 1.6.5.3), encoded by WP_000036760.1.
- 2-Demethylmenaquinone 8 [cytosol] + 3.8 H+ [cytosol] + NADH [cytosol] => 2-Demethylmenaquinol 8 [cytosol] + 2.8 H+ [extracellular space] + NAD+ [cytosol]. NADH dehydrogenase (demethylmenaquinone-8 & 2.8 protons) (EC 1.6.5.3), encoded by WP_000036760.1.
- 2-Demethylmenaquinone 8 + H+ + NADH => 2-Demethylmenaquinol 8 + NAD+ in the cytosol. NADH dehydrogenase (demethylmenaquinone-8 & 0 protons) (EC 1.6.5.3), encoded by WP_000158174.1.
- Glycerol 3-phosphate + Chinone <=> Dihydroxyacetone phosphate + Hydroquinone in the cytosol. sn-glycerol 3-phosphate:quinone oxidoreductase, encoded by WP_000745026.1.

Genes: HMPREF9968_RS09535, HMPREF9968_RS09540, HMPREF9968_RS09520, HMPREF9968_RS09525, HMPREF9968_RS09530, HMPREF9968_RS03700, HMPREF9968_RS07405, WP_000081025.1, WP_000158174.1, WP_000036760.1, WP_000745026.1